# Biosynthesis of various other secondary metabolites - Bdellovibrio sp. ZAP7
KEGG pathway bdz00997
Organism: Bdellovibrio sp. ZAP7 (Prokaryotes > Bacteria > Bdellovibrionota > Bdellovibrio)
Projected from a reference pathway through KEGG orthologs, so not all of it need apply to this organism.
Class: Metabolism > Biosynthesis of other secondary metabolites

Reactions
* L-Lysine => N6-Hydroxy-L-lysine. L-Lysine + Oxygen + NADPH + H+ <=> N6-Hydroxy-L-lysine + NADP+ + H2O (R00448, EC 1.14.13.59). Catalysed by lysine N6-hydroxylase: DOM22_13135.
* N6-Hydroxy-L-lysine => N6-Acetyl-N6-hydroxy-L-lysine. Acetyl-CoA + N6-Hydroxy-L-lysine <=> CoA + N6-Acetyl-N6-hydroxy-L-lysine (R03168, EC 2.3.1.102). Catalysed by acetyl CoA:N6-hydroxylysine acetyl transferase: DOM22_13145.
* N6-Acetyl-N6-hydroxy-L-lysine => N2-Citryl-N6-acetyl-N6-hydroxy-L-lysine. Citrate + N6-Acetyl-N6-hydroxy-L-lysine + ATP <=> N2-Citryl-N6-acetyl-N6-hydroxy-L-lysine + AMP + Diphosphate (R10090, EC 6.3.2.38). Catalysed by N2-citryl-N6-acetyl-N6-hydroxylysine synthase: DOM22_13150.
* N2-Citryl-N6-acetyl-N6-hydroxy-L-lysine => Aerobactin. N2-Citryl-N6-acetyl-N6-hydroxy-L-lysine + N6-Acetyl-N6-hydroxy-L-lysine + ATP <=> Aerobactin + AMP + Diphosphate (R10091, EC 6.3.2.39). Catalysed by aerobactin synthase: DOM22_13140.
